A KEGG organism pathway
Organism: Rahnella aquatilis HX2 (Prokaryotes > Bacteria > Enterobacteria > Rahnella)
Genes are placed on KEGG's reference pathway by orthology. The organism may not use every step.

[Reaction sequence 1 (genes listed for only part of it)]
1. GTP => Formamidopyrimidine nucleoside triphosphate. GTP + H2O <=> Formamidopyrimidine nucleoside triphosphate (R00428, EC 3.5.4.16). Catalysed by GTP cyclohydrolase IA: folE (Q7S_06825).
2. Formamidopyrimidine nucleoside triphosphate => 2,5-Diaminopyrimidine nucleoside triphosphate. Formamidopyrimidine nucleoside triphosphate + H2O <=> 2,5-Diaminopyrimidine nucleoside triphosphate + Formate (R05046, EC 3.5.4.16). Catalysed by GTP cyclohydrolase IA: folE.
3. 2,5-Diaminopyrimidine nucleoside triphosphate <=> 2,5-Diamino-6-(5'-triphosphoryl-3',4'-trihydroxy-2'-oxopentyl)-amino-4-oxopyrimidine (R05048, EC 3.5.4.16). Catalysed by GTP cyclohydrolase IA: folE.
4. 2,5-Diamino-6-(5'-triphosphoryl-3',4'-trihydroxy-2'-oxopentyl)-amino-4-oxopyrimidine => 7,8-Dihydroneopterin 3'-triphosphate. 7,8-Dihydroneopterin 3'-triphosphate + H2O <=> 2,5-Diamino-6-(5'-triphosphoryl-3',4'-trihydroxy-2'-oxopentyl)-amino-4-oxopyrimidine (R04639, EC 3.5.4.16). Catalysed by GTP cyclohydrolase IA: folE.
5. 7,8-Dihydroneopterin 3'-triphosphate => Dihydroneopterin phosphate. 7,8-Dihydroneopterin 3'-triphosphate + H2O <=> Dihydroneopterin phosphate + Diphosphate (R04638, EC 3.6.1.67). Catalysed by dihydroneopterin triphosphate diphosphatase: nudB (Q7S_08355).
6. Dihydroneopterin phosphate => 7,8-Dihydroneopterin. Reaction R04621. No gene is listed for this step.
* Alternative to steps 5-6: 7,8-Dihydroneopterin 3'-triphosphate => 7,8-Dihydroneopterin. 7,8-Dihydroneopterin 3'-triphosphate + 3 H2O <=> 7,8-Dihydroneopterin + 3 Orthophosphate (R04620, EC 3.1.3.1). Catalysed by alkaline phosphatase: Q7S_09955.
7. 7,8-Dihydroneopterin => 6-(Hydroxymethyl)-7,8-dihydropterin. 7,8-Dihydroneopterin <=> Glycolaldehyde + 6-(Hydroxymethyl)-7,8-dihydropterin (R03504, EC 4.1.2.25). Catalysed by 7,8-dihydroneopterin aldolase/epimerase/oxygenase: folB (Q7S_02800).
8. 6-(Hydroxymethyl)-7,8-dihydropterin => 6-Hydroxymethyl-7,8-dihydropterin diphosphate. ATP + 6-(Hydroxymethyl)-7,8-dihydropterin <=> AMP + 6-Hydroxymethyl-7,8-dihydropterin diphosphate (R03503, EC 2.7.6.3). Catalysed by 2-amino-4-hydroxy-6-hydroxymethyldihydropteridine diphosphokinase: Q7S_18450.
9. From the product of step 7: 6-(Hydroxymethyl)-7,8-dihydropterin => Dihydropteroate. 6-(Hydroxymethyl)-7,8-dihydropterin + 4-Aminobenzoate <=> Dihydropteroate + H2O (R03066, EC 2.5.1.15). Catalysed by dihydropteroate synthase: folP (Q7S_02395).
10. From the product of step 8: 6-Hydroxymethyl-7,8-dihydropterin diphosphate => Dihydropteroate. 6-Hydroxymethyl-7,8-dihydropterin diphosphate + 4-Aminobenzoate <=> Diphosphate + Dihydropteroate (R03067, EC 2.5.1.15). Catalysed by dihydropteroate synthase: folP.
11. Dihydropteroate => Dihydrofolate. ATP + Dihydropteroate + L-Glutamate <=> ADP + Orthophosphate + Dihydrofolate (R02237, EC 6.3.2.12, 6.3.2.17). Catalysed by dihydrofolate synthase / folylpolyglutamate synthase: Q7S_05905.
12. Dihydrofolate <=> Tetrahydrofolate. Tetrahydrofolate + NAD+ <=> Dihydrofolate + NADH + H+ (R00936, EC 1.5.1.3). Catalysed by dihydrofolate reductase: folA (Q7S_19195). Alternatively: Tetrahydrofolate + NADP+ <=> Dihydrofolate + NADPH + H+ (R00939, EC 1.5.1.3). Catalysed by dihydrofolate reductase: folA.

[Reaction sequence 2]
1. GTP => Formamidopyrimidine nucleoside triphosphate. Reaction R00428 (folE), as in step 1 of reaction sequence 1.
2. Formamidopyrimidine nucleoside triphosphate => 2,5-Diaminopyrimidine nucleoside triphosphate. Reaction R05046 (folE), as in step 2 of reaction sequence 1.
3. 2,5-Diaminopyrimidine nucleoside triphosphate => 2,5-Diamino-6-(5'-triphosphoryl-3',4'-trihydroxy-2'-oxopentyl)-amino-4-oxopyrimidine. Reaction R05048 (folE), as in step 3 of reaction sequence 1.
4. 2,5-Diamino-6-(5'-triphosphoryl-3',4'-trihydroxy-2'-oxopentyl)-amino-4-oxopyrimidine => 7,8-Dihydroneopterin 3'-triphosphate. Reaction R04639 (folE), as in step 4 of reaction sequence 1.
5. 7,8-Dihydroneopterin 3'-triphosphate => 6-Carboxy-5,6,7,8-tetrahydropterin. 7,8-Dihydroneopterin 3'-triphosphate + H2O <=> 6-Carboxy-5,6,7,8-tetrahydropterin + Acetaldehyde + Triphosphate (R09959, EC 4.1.2.50). Catalysed by 6-pyruvoyltetrahydropterin/6-carboxytetrahydropterin synthase: Q7S_03075.
6. 6-Carboxy-5,6,7,8-tetrahydropterin => 7-Carboxy-7-carbaguanine. 6-Carboxy-5,6,7,8-tetrahydropterin <=> 7-Carboxy-7-carbaguanine + Ammonia (R10002, EC 4.3.99.3). Catalysed by 7-carboxy-7-deazaguanine synthase: Q7S_03070.
7. 7-Carboxy-7-carbaguanine => 7-Cyano-7-carbaguanine. 2 ATP + Ammonia + 7-Carboxy-7-carbaguanine <=> 2 AMP + 2 Diphosphate + 7-Cyano-7-carbaguanine (R09978, EC 6.3.4.20). Catalysed by 7-cyano-7-deazaguanine synthase: Q7S_16855.
8. 7-Cyano-7-carbaguanine => 7-Aminomethyl-7-carbaguanine. 7-Aminomethyl-7-carbaguanine + 2 NADP+ <=> 7-Cyano-7-carbaguanine + 2 NADPH + 2 H+ (R07605, EC 1.7.1.13). Catalysed by 7-cyano-7-deazaguanine reductase: queF (Q7S_04015).

[Reaction sequence 3]
1. GTP => (8S)-3',8-Cyclo-7,8-dihydroguanosine 5'-triphosphate. GTP + S-Adenosyl-L-methionine + Reduced acceptor <=> (8S)-3',8-Cyclo-7,8-dihydroguanosine 5'-triphosphate + 5'-Deoxyadenosine + L-Methionine + Acceptor (R09394, EC 4.1.99.22). Catalysed by GTP 3',8-cyclase: moaA (Q7S_15570).
2. (8S)-3',8-Cyclo-7,8-dihydroguanosine 5'-triphosphate => Precursor Z. (8S)-3',8-Cyclo-7,8-dihydroguanosine 5'-triphosphate + H2O <=> Precursor Z + Diphosphate (R11372, EC 4.6.1.17). Catalysed by cyclic pyranopterin monophosphate synthase: Q7S_15560.
3. Precursor Z => Molybdopterin. Precursor Z + 2 Thiocarboxy-[sulfur-carrier protein] <=> Molybdopterin + 2 Sulfur-carrier protein (R09395, EC 2.8.1.12). Catalysed by molybdopterin synthase catalytic subunit: moaE (Q7S_15550).
4. Molybdopterin => Adenylated molybdopterin. ATP + Molybdopterin <=> Diphosphate + Adenylated molybdopterin (R09726, EC 2.7.7.75). Catalysed by molybdopterin adenylyltransferase: Q7S_15565; molybdopterin adenylyltransferase: mogA (Q7S_19315).
5. Adenylated molybdopterin => Molybdoenzyme molybdenum cofactor. Adenylated molybdopterin + Molybdate <=> Molybdoenzyme molybdenum cofactor + AMP + H2O (R09735, EC 2.10.1.1). Catalysed by molybdopterin molybdotransferase: Q7S_06760.

[Further reactions]
* GTP => 2,5-Diamino-6-(5-phospho-D-ribosylamino)pyrimidin-4(3H)-one. GTP + 4 H2O <=> Formate + 2,5-Diamino-6-(5-phospho-D-ribosylamino)pyrimidin-4(3H)-one + 2 Orthophosphate (R00425, EC 3.5.4.25). Catalysed by GTP cyclohydrolase II: ribA (Q7S_12955).
* 7,8-Dihydroneopterin 3'-triphosphate => 6-Pyruvoyltetrahydropterin. 7,8-Dihydroneopterin 3'-triphosphate <=> 6-Pyruvoyltetrahydropterin + Triphosphate (R04286, EC 4.2.3.12). Catalysed by 6-pyruvoyltetrahydropterin/6-carboxytetrahydropterin synthase: Q7S_03075.
* 7,8-Dihydroneopterin => 7,8-Dihydroxanthopterin. 7,8-Dihydroneopterin + Oxygen <=> 7,8-Dihydroxanthopterin + Formate + Glycolaldehyde (R11037, EC 1.13.11.81). Catalysed by 7,8-dihydroneopterin aldolase/epimerase/oxygenase: folB.
* 7,8-Dihydroneopterin <=> 7,8-Dihydromonapterin (R11073, EC 5.1.99.8). Catalysed by 7,8-dihydroneopterin aldolase/epimerase/oxygenase: folB.
* Dihydrofolate <=> Folate. Dihydrofolate + NAD+ <=> Folate + NADH + H+ (R02235, EC 1.5.1.3). Catalysed by dihydrofolate reductase: folA.
* Folate => Tetrahydrofolate. Tetrahydrofolate + 2 NAD+ <=> Folate + 2 NADH + 2 H+ (R00937, EC 1.5.1.3). Catalysed by dihydrofolate reductase: folA.
* Tetrahydrofolate <=> THF-L-glutamate. ATP + Tetrahydrofolate + L-Glutamate <=> ADP + Orthophosphate + THF-L-glutamate (R00942, EC 6.3.2.17). Catalysed by dihydrofolate synthase / folylpolyglutamate synthase: Q7S_05905.
* Folate => Tetrahydrofolate. Tetrahydrofolate + 2 NADP+ <=> Folate + 2 NADPH + 2 H+ (R00940, EC 1.5.1.3). Catalysed by dihydrofolate reductase: folA.
* Dihydrofolate <=> Folate. Dihydrofolate + NADP+ <=> Folate + NADPH + H+ (R02236, EC 1.5.1.3). Catalysed by dihydrofolate reductase: folA.
* 7,8-Dihydrobiopterin => Tetrahydrobiopterin. Tetrahydrobiopterin + NADP+ <=> 7,8-Dihydrobiopterin + NADPH + H+ (R11765, EC 1.5.1.3). Catalysed by dihydrofolate reductase: folA.
* Molybdoenzyme molybdenum cofactor => Guanylyl molybdenum cofactor. Molybdoenzyme molybdenum cofactor + GTP <=> Guanylyl molybdenum cofactor + Diphosphate (R11581, EC 2.7.7.77). Catalysed by molybdenum cofactor guanylyltransferase: Q7S_22320.
* Chorismate => 4-Amino-4-deoxychorismate. Chorismate + L-Glutamine <=> 4-Amino-4-deoxychorismate + L-Glutamate (R01716, EC 2.6.1.85). Catalysed by para-aminobenzoate synthetase component II: Q7S_01410; para-aminobenzoate synthetase component I: Q7S_14585.
* 4-Amino-4-deoxychorismate => 4-Aminobenzoate. 4-Amino-4-deoxychorismate <=> 4-Aminobenzoate + Pyruvate (R05553, EC 4.1.3.38). Catalysed by 4-amino-4-deoxychorismate lyase: Q7S_14895.
* THF-polyglutamate <=> THF-polyglutamate. ATP + THF-polyglutamate(n) + L-Glutamate <=> ADP + Orthophosphate + THF-polyglutamate(n+1) (R04241, EC 6.3.2.17). Catalysed by dihydrofolate synthase / folylpolyglutamate synthase: Q7S_05905.

Name of this pathway: Folate biosynthesis - Rahnella aquatilis HX2
KEGG pathway raa00790
Class: Metabolism > Metabolism of cofactors and vitamins

[Modules complete in this genome]
* Tetrahydrofolate biosynthesis, GTP => THF (M00126)
* Molybdenum cofactor biosynthesis, GTP => molybdenum cofactor (M00880)
* PreQ1 biosynthesis, GTP => 7-Aminomethyl-7-deazaguanine (M00988)
